A KEGG organism pathway
Organism: Halogeometricum borinquense (Prokaryotes > Archaea > Methanobacteriota > Halogeometricum) (part 1 of 2)
Projected from a reference pathway through KEGG orthologs, so not all of it need apply to this organism.

## Reaction sequence 1
Step 1: 3-Methyl-2-oxobutanoic acid => 2-Dehydropantoate. 5,10-Methylenetetrahydrofolate + 3-Methyl-2-oxobutanoic acid + H2O <=> Tetrahydrofolate + 2-Dehydropantoate (R01226, EC 2.1.2.11). Catalysed by 3-methyl-2-oxobutanoate hydroxymethyltransferase: Hbor_11590.
Step 2: 2-Dehydropantoate => (R)-Pantoate. (R)-Pantoate + NADP+ <=> 2-Dehydropantoate + NADPH + H+ (R02472, EC 1.1.1.169). Catalysed by 2-dehydropantoate 2-reductase: Hbor_01580.
Step 3: (R)-Pantoate => (R)-4-Phosphopantoate. ATP + (R)-Pantoate <=> ADP + (R)-4-Phosphopantoate (R09378, EC 2.7.1.169). Catalysed by pantoate kinase: Hbor_04760, Hbor_25420.
Step 4: (R)-4-Phosphopantoate => D-4'-Phosphopantothenate. ATP + (R)-4-Phosphopantoate + beta-Alanine <=> AMP + Diphosphate + D-4'-Phosphopantothenate (R09379, EC 6.3.2.36). Catalysed by 4-phosphopantoate---beta-alanine ligase: Hbor_25430.
Step 5: D-4'-Phosphopantothenate => (R)-4'-Phosphopantothenoyl-L-cysteine. CTP + D-4'-Phosphopantothenate + L-Cysteine <=> CMP + Diphosphate + (R)-4'-Phosphopantothenoyl-L-cysteine (R04231, EC 6.3.2.5). Catalysed by phosphopantothenoylcysteine decarboxylase / phosphopantothenate---cysteine ligase: Hbor_22470.
Step 6: (R)-4'-Phosphopantothenoyl-L-cysteine => Pantetheine 4'-phosphate. (R)-4'-Phosphopantothenoyl-L-cysteine <=> Pantetheine 4'-phosphate + CO2 (R03269, EC 4.1.1.36). Catalysed by phosphopantothenoylcysteine decarboxylase / phosphopantothenate---cysteine ligase: Hbor_22470.
Step 7: Pantetheine 4'-phosphate => Dephospho-CoA. ATP + Pantetheine 4'-phosphate <=> Diphosphate + Dephospho-CoA (R03035, EC 2.7.7.3). Catalysed by pantetheine-phosphate adenylyltransferase: Hbor_15470, Hbor_39360.
Step 8: Dephospho-CoA => CoA. GTP + Dephospho-CoA <=> GDP + CoA (R12608, EC 2.7.1.237). Catalysed by GTP-dependent dephospho-CoA kinase: Hbor_05020.

## Reaction sequence 2
Step 1: L-Glutamine => Carbamoyl phosphate. 2 ATP + L-Glutamine + HCO3- + H2O <=> 2 ADP + Orthophosphate + L-Glutamate + Carbamoyl phosphate (R00575, EC 6.3.5.5). Catalysed by carbamoyl-phosphate synthase large subunit: Hbor_07880; carbamoyl-phosphate synthase small subunit: Hbor_09060.
Step 2: Carbamoyl phosphate => N-Carbamoyl-L-aspartate. Carbamoyl phosphate + L-Aspartate <=> Orthophosphate + N-Carbamoyl-L-aspartate (R01397, EC 2.1.3.2). Catalysed by aspartate carbamoyltransferase catalytic subunit: Hbor_17830; aspartate carbamoyltransferase regulatory subunit: Hbor_17820.
Step 3: N-Carbamoyl-L-aspartate => (S)-Dihydroorotate. (S)-Dihydroorotate + H2O <=> N-Carbamoyl-L-aspartate (R01993, EC 3.5.2.3). Catalysed by dihydroorotase: Hbor_03960.
Step 4: (S)-Dihydroorotate => Orotate. (S)-Dihydroorotate + Quinone <=> Orotate + Hydroquinone (R01868, EC 1.3.5.2). Catalysed by dihydroorotate dehydrogenase: dihydroorotate oxidase A (Hbor_03140).
Step 5: Orotate + 5-Phospho-alpha-D-ribose 1-diphosphate => Orotidine 5'-phosphate. Orotidine 5'-phosphate + Diphosphate <=> Orotate + 5-Phospho-alpha-D-ribose 1-diphosphate (R01870, EC 2.4.2.10). Catalysed by orotate phosphoribosyltransferase: Hbor_28380.
Step 6: Orotidine 5'-phosphate => UMP. Orotidine 5'-phosphate <=> UMP + CO2 (R00965, EC 4.1.1.23). Catalysed by orotidine-5'-phosphate decarboxylase: Hbor_10060.

## Reaction sequence 3
Step 1: 5-Amino-6-(1-D-ribitylamino)uracil => 5-Amino-5-(4-hydroxybenzyl)-6-(D-ribitylimino)-5,6-dihydrouracil. 5-Amino-6-(1-D-ribitylamino)uracil + L-Tyrosine + S-Adenosyl-L-methionine <=> 5-Amino-5-(4-hydroxybenzyl)-6-(D-ribitylimino)-5,6-dihydrouracil + Iminoglycine + L-Methionine + 5'-Deoxyadenosine (R12161, EC 2.5.1.147). Catalysed by 5-amino-6-(D-ribitylamino)uracil---L-tyrosine 4-hydroxyphenyl transferase: Hbor_06350.
Step 2: 5-Amino-5-(4-hydroxybenzyl)-6-(D-ribitylimino)-5,6-dihydrouracil => 7,8-Didemethyl-8-hydroxy-5-deazariboflavin. 5-Amino-5-(4-hydroxybenzyl)-6-(D-ribitylimino)-5,6-dihydrouracil + S-Adenosyl-L-methionine <=> 7,8-Didemethyl-8-hydroxy-5-deazariboflavin + Ammonia + L-Methionine + 5'-Deoxyadenosine (R12162, EC 4.3.1.32). Catalysed by 7,8-didemethyl-8-hydroxy-5-deazariboflavin synthase: Hbor_06390.
Step 3: New starting compound: (2S)-2-Phospholactate => (2S)-Lactyl-2-diphospho-5'-guanosine. (2S)-2-Phospholactate + GTP <=> (2S)-Lactyl-2-diphospho-5'-guanosine + Diphosphate (R09397, EC 2.7.7.68). Catalysed by 2-phospho-L-lactate/phosphoenolpyruvate guanylyltransferase: Hbor_06400.
Step 4: (2S)-Lactyl-2-diphospho-5'-guanosine + 7,8-Didemethyl-8-hydroxy-5-deazariboflavin => Coenzyme F420-0. 7,8-Didemethyl-8-hydroxy-5-deazariboflavin + (2S)-Lactyl-2-diphospho-5'-guanosine <=> Coenzyme F420-0 + GMP (R09398, EC 2.7.8.28). Catalysed by LPPG:FO 2-phospho-L-lactate transferase: Hbor_11120.
Step 5: Coenzyme F420-0 => Coenzyme F420-1. Coenzyme F420-0 + GTP + L-Glutamate <=> Coenzyme F420-1 + GDP + Orthophosphate (R09399, EC 6.3.2.31). Catalysed by coenzyme F420-0:L-glutamate ligase / coenzyme F420-1:gamma-L-glutamate ligase: Hbor_05320.
Step 6: Coenzyme F420-1 => Coenzyme F420. Coenzyme F420-1 + GTP + L-Glutamate <=> Coenzyme F420 + GDP + Orthophosphate (R09400, EC 6.3.2.34). Catalysed by coenzyme F420-0:L-glutamate ligase / coenzyme F420-1:gamma-L-glutamate ligase: Hbor_05320.

## Reaction sequence 4
Step 1: UMP <=> UDP. ATP + UMP <=> ADP + UDP (R00158, EC 2.7.4.22). Catalysed by uridylate kinase: Hbor_04660.
Step 2: UDP <=> UTP. ATP + UDP <=> ADP + UTP (R00156, EC 2.7.4.6). Catalysed by nucleoside-diphosphate kinase: Hbor_12090.
Step 3: UTP => CTP. ATP + UTP + Ammonia <=> ADP + Orthophosphate + CTP (R00571, EC 6.3.4.2). Catalysed by CTP synthase: Hbor_09500. Alternatively: ATP + UTP + L-Glutamine + H2O <=> ADP + Orthophosphate + CTP + L-Glutamate (R00573, EC 6.3.4.2). Catalysed by CTP synthase: Hbor_09500.
Step 4: CTP <=> CDP. ATP + CDP <=> ADP + CTP (R00570, EC 2.7.4.6). Catalysed by nucleoside-diphosphate kinase: Hbor_12090.

## Reaction sequence 5
Step 1: GTP => (8S)-3',8-Cyclo-7,8-dihydroguanosine 5'-triphosphate. GTP + S-Adenosyl-L-methionine + Reduced acceptor <=> (8S)-3',8-Cyclo-7,8-dihydroguanosine 5'-triphosphate + 5'-Deoxyadenosine + L-Methionine + Acceptor (R09394, EC 4.1.99.22). Catalysed by GTP 3',8-cyclase: Hbor_12600.
Step 2: (8S)-3',8-Cyclo-7,8-dihydroguanosine 5'-triphosphate => Precursor Z. (8S)-3',8-Cyclo-7,8-dihydroguanosine 5'-triphosphate + H2O <=> Precursor Z + Diphosphate (R11372, EC 4.6.1.17). Catalysed by cyclic pyranopterin monophosphate synthase: Hbor_18860.
Step 3: Precursor Z => Molybdopterin. Precursor Z + 2 Thiocarboxy-[sulfur-carrier protein] <=> Molybdopterin + 2 Sulfur-carrier protein (R09395, EC 2.8.1.12). Catalysed by molybdopterin synthase catalytic subunit: Hbor_04650.
Step 4: Molybdopterin => Adenylated molybdopterin. ATP + Molybdopterin <=> Diphosphate + Adenylated molybdopterin (R09726, EC 2.7.7.75). Catalysed by molybdopterin adenylyltransferase: Hbor_09300.
Step 5: Adenylated molybdopterin => Molybdoenzyme molybdenum cofactor. Adenylated molybdopterin + Molybdate <=> Molybdoenzyme molybdenum cofactor + AMP + H2O (R09735, EC 2.10.1.1). Catalysed by molybdopterin molybdotransferase: Hbor_07190, Hbor_07200.

## Reaction sequence 6
Step 1: Pimeloyl-[acyl-carrier protein] => 8-Amino-7-oxononanoate. Pimeloyl-[acyl-carrier protein] + L-Alanine <=> 8-Amino-7-oxononanoate + Acyl-carrier protein + CO2 (R10124, EC 2.3.1.47). Catalysed by 8-amino-7-oxononanoate synthase: Hbor_32770.
Step 2: New starting compound: Pimeloyl-CoA => 8-Amino-7-oxononanoate. Pimeloyl-CoA + L-Alanine <=> 8-Amino-7-oxononanoate + CoA + CO2 (R03210, EC 2.3.1.47). Catalysed by 8-amino-7-oxononanoate synthase: Hbor_32770.
Step 3: 8-Amino-7-oxononanoate => 8-Amino-7-(carboxyamino)nonanoate. 8-Amino-7-oxononanoate + Protein lysine + CO2 <=> 8-Amino-7-(carboxyamino)nonanoate + [Protein]-(S)-2-amino-6-oxohexanoate (R12935, EC 2.6.1.121). Catalysed by 8-amino-7-oxononanoate carboxylating dehydrogenase: Hbor_32760.
Step 4: 8-Amino-7-(carboxyamino)nonanoate => Dethiobiotin. 8-Amino-7-(carboxyamino)nonanoate + ATP <=> Dethiobiotin + ADP + Orthophosphate (R12934, EC 6.3.3.3). Catalysed by dethiobiotin synthetase: Hbor_32780.
Step 5: Dethiobiotin => Biotin. Dethiobiotin + Sulfur donor + 2 S-Adenosyl-L-methionine + 2 e- + 2 H+ <=> Biotin + 2 L-Methionine + 2 5'-Deoxyadenosine (R01078, EC 2.8.1.6). Catalysed by biotin synthase: Hbor_32750.

## Reaction sequence 7 (genes listed for only part of it)
Step 1: Glycine + NAD+ => ADP-5-ethyl-4-methylthiazole-2-carboxylate. NAD+ + Glycine + Hydrogen sulfide <=> Nicotinamide + ADP-5-ethyl-4-methylthiazole-2-carboxylate + 3 H2O (R12026, EC 2.4.2.59). Catalysed by sulfide-dependent adenosine diphosphate thiazole synthase: Hbor_25460.
Step 2: ADP-5-ethyl-4-methylthiazole-2-carboxylate => 2-(2-Carboxy-4-methylthiazol-5-yl)ethyl phosphate. Reaction R10711. No gene is listed for this step.
Step 3: New starting compound: Aminoimidazole ribotide => 4-Amino-2-methyl-5-(phosphooxymethyl)pyrimidine. Aminoimidazole ribotide + S-Adenosyl-L-methionine <=> 4-Amino-2-methyl-5-(phosphooxymethyl)pyrimidine + 5'-Deoxyadenosine + L-Methionine + Formate + CO (R03472, EC 4.1.99.17). Catalysed by phosphomethylpyrimidine synthase: Hbor_14920.
Step 4: 4-Amino-2-methyl-5-(phosphooxymethyl)pyrimidine => 4-Amino-5-hydroxymethyl-2-methylpyrimidine diphosphate. ATP + 4-Amino-2-methyl-5-(phosphooxymethyl)pyrimidine <=> ADP + 4-Amino-5-hydroxymethyl-2-methylpyrimidine diphosphate (R04509, EC 2.7.4.7). Catalysed by hydroxymethylpyrimidine kinase / phosphomethylpyrimidine kinase / thiamine-phosphate diphosphorylase: Hbor_34650.
Step 5: 4-Amino-5-hydroxymethyl-2-methylpyrimidine diphosphate + 2-(2-Carboxy-4-methylthiazol-5-yl)ethyl phosphate => Thiamin monophosphate. 4-Amino-5-hydroxymethyl-2-methylpyrimidine diphosphate + 2-(2-Carboxy-4-methylthiazol-5-yl)ethyl phosphate <=> Thiamin monophosphate + Diphosphate + CO2 (R10712, EC 2.5.1.3). Catalysed by thiamine-phosphate pyrophosphorylase: Hbor_34620; hydroxymethylpyrimidine kinase / phosphomethylpyrimidine kinase / thiamine-phosphate diphosphorylase: Hbor_34650.
Step 6: Thiamin monophosphate => Thiamin diphosphate. ATP + Thiamin monophosphate <=> ADP + Thiamin diphosphate (R00617, EC 2.7.4.16). Catalysed by thiamine-monophosphate kinase: Hbor_04620.

## Reaction sequence 8
Step 1: IMP => N6-(1,2-Dicarboxyethyl)-AMP. GTP + IMP + L-Aspartate <=> GDP + Orthophosphate + N6-(1,2-Dicarboxyethyl)-AMP (R01135, EC 6.3.4.4). Catalysed by adenylosuccinate synthase: Hbor_21110.
Step 2: N6-(1,2-Dicarboxyethyl)-AMP => AMP. N6-(1,2-Dicarboxyethyl)-AMP <=> Fumarate + AMP (R01083, EC 4.3.2.2). Catalysed by adenylosuccinate lyase: Hbor_22730.
Step 3: AMP => ADP. ATP + AMP <=> 2 ADP (R00127, EC 2.7.4.3). Catalysed by adenylate kinase: Hbor_09180; adenylate kinase: Hbor_19290.
Step 4: ADP => ATP. ATP + NDP <=> ADP + Nucleoside triphosphate (R00331, EC 2.7.4.6). Catalysed by nucleoside-diphosphate kinase: Hbor_12090.

## Reaction sequence 9
Step 1: Tetrahydrofolate => 5,10-Methylenetetrahydrofolate. 5,10-Methylenetetrahydrofolate + Glycine + H2O <=> Tetrahydrofolate + L-Serine (R00945, EC 2.1.2.1). Catalysed by glycine hydroxymethyltransferase: Hbor_13750, Hbor_39860.
Step 2: 5,10-Methylenetetrahydrofolate <=> 5,10-Methenyltetrahydrofolate. 5,10-Methylenetetrahydrofolate + NADP+ <=> 5,10-Methenyltetrahydrofolate + NADPH (R01220, EC 1.5.1.5). Catalysed by methylenetetrahydrofolate dehydrogenase (NADP+) / methenyltetrahydrofolate cyclohydrolase: 5 (Hbor_13760).
Step 3: 5,10-Methenyltetrahydrofolate <=> 10-Formyltetrahydrofolate. 5,10-Methenyltetrahydrofolate + H2O <=> 10-Formyltetrahydrofolate + H+ (R01655, EC 3.5.4.9). Catalysed by methylenetetrahydrofolate dehydrogenase (NADP+) / methenyltetrahydrofolate cyclohydrolase: 5.
Step 4: 10-Formyltetrahydrofolate => Tetrahydrofolate. Tetrahydrofolate + Formate + ATP <=> ADP + Orthophosphate + 10-Formyltetrahydrofolate (R00943, EC 6.3.4.3). Catalysed by formate--tetrahydrofolate ligase: Hbor_32640.

## Reaction sequence 10
Step 1: Siroheme => 12,18-Didecarboxysiroheme. Siroheme <=> 12,18-Didecarboxysiroheme + 2 CO2 (R12000, EC 4.1.1.111). Catalysed by siroheme decarboxylase: Hbor_06620, Hbor_07280.
Step 2: 12,18-Didecarboxysiroheme <=> Fe-coproporphyrin III (R12001). Catalysed by Fe-coproporphyrin III synthase: Hbor_34950.
Step 3: Fe-coproporphyrin III => Heme. Fe-coproporphyrin III + 2 S-Adenosyl-L-methionine <=> Heme + 2 CO2 + 2 5'-Deoxyadenosine + 2 L-Methionine (R12002, EC 1.3.98.6). Catalysed by AdoMet-dependent heme synthase: Hbor_34360. Alternatively: Fe-coproporphyrin III + 2 Hydrogen peroxide <=> Heme + 2 CO2 + 4 H2O (R11522, EC 1.3.98.5). Catalysed by hydrogen peroxide-dependent heme synthase: Hbor_04740.

## Reaction sequence 11 (genes listed for only part of it)
Step 1: Uroporphyrinogen III => Precorrin 2. 2 S-Adenosyl-L-methionine + Uroporphyrinogen III <=> 2 S-Adenosyl-L-homocysteine + Precorrin 2 (R03194, EC 2.1.1.107). Catalysed by uroporphyrin-III C-methyltransferase: Hbor_01440.
Step 2: Precorrin 2 => Sirohydrochlorin. Precorrin 2 + NAD+ <=> Sirohydrochlorin + NADH + H+ (R03947, EC 1.3.1.76). Catalysed by precorrin-2 dehydrogenase: Hbor_07270.
Step 3: Sirohydrochlorin => Cobalt-sirohydrochlorin. Sirohydrochlorin + Cobalt ion <=> Cobalt-sirohydrochlorin + 2 H+ (R05807, EC 4.99.1.3). Catalysed by sirohydrochlorin cobaltochelatase: Hbor_03430, Hbor_21160.
Step 4: Cobalt-sirohydrochlorin => Cobalt-factor III. Cobalt-sirohydrochlorin + S-Adenosyl-L-methionine <=> Cobalt-factor III + S-Adenosyl-L-homocysteine (R05808, EC 2.1.1.151). Catalysed by precorrin-2/cobalt-factor-2 C20-methyltransferase: Hbor_03500.
Step 5: Cobalt-factor III => Cobalt-precorrin 4. S-Adenosyl-L-methionine + Cobalt-factor III + Reduced acceptor <=> S-Adenosyl-L-homocysteine + Cobalt-precorrin 4 + Acceptor (R11580, EC 2.1.1.272). Catalysed by precorrin-3B C17-methyltransferase / cobalt-factor III methyltransferase: Hbor_03460, Hbor_03470.
Step 6: Cobalt-precorrin 4 => Cobalt-precorrin 5A. Cobalt-precorrin 4 + S-Adenosyl-L-methionine <=> Cobalt-precorrin 5A + S-Adenosyl-L-homocysteine (R05810, EC 2.1.1.271). Catalysed by precorrin-4/cobalt-precorrin-4 C11-methyltransferase: Hbor_03490.
Step 7: Cobalt-precorrin 5A => Cobalt-precorrin 5B. Cobalt-precorrin 5A + H2O <=> Cobalt-precorrin 5B + Acetaldehyde (R07772, EC 3.7.1.12). Catalysed by cobalt-precorrin 5A hydrolase: Hbor_03480.
Step 8: Cobalt-precorrin 5B => Cobalt-precorrin 6. Reaction R07773. No gene is listed for this step.
Step 9: Cobalt-precorrin 6 => Cobalt-dihydro-precorrin 6. Reaction R05812. No gene is listed for this step.
Step 10: Cobalt-dihydro-precorrin 6 => Cobalt-precorrin 7. Cobalt-dihydro-precorrin 6 + S-Adenosyl-L-methionine <=> Cobalt-precorrin 7 + S-Adenosyl-L-homocysteine + CO2 (R07774, EC 2.1.1.196). Catalysed by cobalt-precorrin-6B (C15)-methyltransferase: Hbor_03510.
Step 11: Cobalt-precorrin 7 => Cobalt-precorrin 8. Cobalt-precorrin 7 + S-Adenosyl-L-methionine <=> Cobalt-precorrin 8 + S-Adenosyl-L-homocysteine (R07775, EC 2.1.1.289). Catalysed by cobalt-precorrin-7 (C5)-methyltransferase: Hbor_03370.
Step 12: Cobalt-precorrin 8 <=> Cobyrinate (R05814, EC 5.4.99.60). Catalysed by precorrin-8X/cobalt-precorrin-8 methylmutase: Hbor_03380.
Step 13: Cobyrinate => Cob(II)yrinate a,c diamide. Cobyrinate + 2 L-Glutamine + 2 ATP + 2 H2O <=> Cob(II)yrinate a,c diamide + 2 L-Glutamate + 2 ADP + 2 Orthophosphate (R05815, EC 6.3.5.11). Catalysed by cobyrinic acid a,c-diamide synthase: hydrogenobyrinic acid a (Hbor_03360), hydrogenobyrinic acid a (Hbor_26110).

## Reaction sequence 12 (genes listed for only part of it)
Step 1: L-Glutamyl-tRNA(Glu) => (S)-4-Amino-5-oxopentanoate. L-Glutamyl-tRNA(Glu) + NADPH + H+ <=> (S)-4-Amino-5-oxopentanoate + tRNA(Glu) + NADP+ (R04109, EC 1.2.1.70). Catalysed by glutamyl-tRNA reductase: Hbor_07260.
Step 2: (S)-4-Amino-5-oxopentanoate => 5-Aminolevulinate. 5-Aminolevulinate <=> (S)-4-Amino-5-oxopentanoate (R02272, EC 5.4.3.8). Catalysed by glutamate-1-semialdehyde 2,1-aminomutase: Hbor_01390.
Step 3: 5-Aminolevulinate => Porphobilinogen. 2 5-Aminolevulinate <=> Porphobilinogen + 2 H2O (R00036, EC 4.2.1.24). Catalysed by porphobilinogen synthase: Hbor_01350.
Step 4: Porphobilinogen => Hydroxymethylbilane. 4 Porphobilinogen + H2O <=> Hydroxymethylbilane + 4 Ammonia (R00084, EC 2.5.1.61). Catalysed by hydroxymethylbilane synthase: Hbor_01430.
Step 5: Hydroxymethylbilane => Uroporphyrinogen III. Hydroxymethylbilane <=> Uroporphyrinogen III + H2O (R03165, EC 4.2.1.75). Catalysed by uroporphyrinogen-III synthase: Hbor_01450.
Step 6: Uroporphyrinogen III => Precorrin 2. Reaction R03194 (Hbor_01440), as in step 1 of reaction sequence 11.
Step 7: Precorrin 2 => Sirohydrochlorin. Reaction R03947 (Hbor_07270), as in step 2 of reaction sequence 11.
Step 8: Sirohydrochlorin => Siroheme. Reaction R02864. No gene is listed for this step.

## Reaction sequence 13 (genes listed for only part of it)
Step 1: Uroporphyrinogen III => Precorrin 2. Reaction R03194 (Hbor_01440), as in step 1 of reaction sequence 11.
Step 2: Precorrin 2 => Precorrin 3A. S-Adenosyl-L-methionine + Precorrin 2 <=> S-Adenosyl-L-homocysteine + Precorrin 3A + H+ (R03948, EC 2.1.1.130). Catalysed by precorrin-2/cobalt-factor-2 C20-methyltransferase: Hbor_03500.
Step 3: Precorrin 3A => Precorrin 3B. Reaction R05217. No gene is listed for this step.
Step 4: Precorrin 3B => Precorrin 4. S-Adenosyl-L-methionine + Precorrin 3B <=> S-Adenosyl-L-homocysteine + Precorrin 4 (R05180, EC 2.1.1.131). Catalysed by precorrin-3B C17-methyltransferase / cobalt-factor III methyltransferase: Hbor_03460, Hbor_03470.
Step 5: Precorrin 4 => Precorrin 5. S-Adenosyl-L-methionine + Precorrin 4 <=> S-Adenosyl-L-homocysteine + Precorrin 5 (R05181, EC 2.1.1.133). Catalysed by precorrin-4/cobalt-precorrin-4 C11-methyltransferase: Hbor_03490.
Step 6: Precorrin 5 => Precorrin 6X. Reaction R05219. No gene is listed for this step.
Step 7: Precorrin 6X => Precorrin 6Y. Reaction R05150. No gene is listed for this step.
Step 8: Precorrin 6Y => Precorrin 8X. Reaction R05149. No gene is listed for this step.
Step 9: Precorrin 8X <=> Hydrogenobyrinate (R05177, EC 5.4.99.61). Catalysed by precorrin-8X/cobalt-precorrin-8 methylmutase: Hbor_03380.
Step 10: Hydrogenobyrinate => Hydrogenobyrinate a,c diamide. Hydrogenobyrinate + 2 L-Glutamine + 2 ATP + 2 H2O <=> Hydrogenobyrinate a,c diamide + 2 Orthophosphate + 2 L-Glutamate + 2 ADP (R05224, EC 6.3.5.9). Catalysed by cobyrinic acid a,c-diamide synthase: hydrogenobyrinic acid a.
Step 11: Hydrogenobyrinate a,c diamide => Cob(II)yrinate a,c diamide. Hydrogenobyrinate a,c diamide + Cobalt ion + ATP + H2O <=> Cob(II)yrinate a,c diamide + Orthophosphate + ADP + H+ (R05227, EC 6.6.1.2). Catalysed by cobaltochelatase CobN: Hbor_03390.

## Reaction sequence 14
Step 1: Chorismate <=> Isochorismate (R01717, EC 5.4.4.2). Catalysed by menaquinone-specific isochorismate synthase: Hbor_17630.

The pathway described above: Biosynthesis of cofactors - Halogeometricum borinquense
KEGG pathway hbo01240
Class: Pathway map
